Path2Models BMID000000140664: Aminoacyl-tRNA biosynthesis
Organism: Thermoproteus tenax (strain ATCC 35583 / NBRC 100435 / JCM 9277 / Kra 1)
25 reactions and 48 genes.
The model assigns no subsystems; reactions are grouped by the KEGG pathway of their KEGG reaction, so a group may be only a fragment of its pathway. Arrows are two-way because the pipeline did not curate directions.

1. L-Cysteine:tRNA(Cys) ligase (AMP-forming), EC 6.1.1.16
   H(+) + ATP + L-cysteine zwitterion + tRNA(Cys) <-> diphosphate(3-) + AMP + L-cysteinyl-tRNA(Cys)  (intracellular)
   Genes: cysS or MetaCyc_GJSY_1872_MONOMER
   KEGG R03650

2. L-Isoleucine:tRNA(Ile) ligase (AMP-forming), EC 6.1.1.5
   H(+) + diphosphate(3-) + AMP + L-isoleucyl-tRNA(Ile) <-> L-isoleucine zwitterion + ATP + tRNA(Ile)  (intracellular)
   Genes: ileS or MetaCyc_GJSY_848_MONOMER
   KEGG R03656

3. L-Asparagine:tRNA(Asn) ligase (AMP-forming), EC 6.1.1.22
   H(+) + diphosphate(3-) + AMP + Asn-tRNA(Asn) <-> L-asparagine zwitterion + ATP + tRNA(Asn)  (intracellular)
   Genes: TTX_RS03085 or asnS or MetaCyc_GJSY_629_MONOMER or MetaCyc_GJSY_983_MONOMER
   KEGG R03648

4. L-Aspartate:tRNAAsp ligase (AMP-forming), EC 6.1.1.-, 6.1.1.23
   ATP + L-aspartate(1-) + tRNA(Asn) <-> diphosphate(3-) + AMP + L-aspartyl-tRNA(Asn)  (intracellular)
   Genes: MetaCyc_GJSY_942_MONOMER
   KEGG R03647

5. L-Aspartate:tRNA(Asp) ligase (AMP-forming), EC 6.1.1.12, 6.1.1.23
   ATP + L-aspartate(1-) + tRNA(Asp) <-> diphosphate(3-) + AMP + L-aspartyl-tRNA(Asn)  (intracellular)
   Genes: aspS or MetaCyc_GJSY_942_MONOMER
   KEGG R05577

6. Asp-tRNA(Asn):L-glutamine amido-ligase (ADP-forming), EC 6.3.5.6
   H2O + ATP + L-glutamine zwitterion + L-aspartyl-tRNA(Asn) <-> 2 H(+) + ADP + L-glutamate + Asn-tRNA(Asn) + phosphate  (intracellular)
   Genes: TTX_RS00030 or MetaCyc_GJSY_5_MONOMER or MetaCyc_GJSY_1590_MONOMER
   KEGG R04212

7. Glu-tRNA(Gln):L-glutamine amido-ligase(ADP-forming), EC 6.3.5.7
   H2O + ATP + L-glutamine zwitterion + L-glutamyl-tRNA(Glu) <-> 2 H(+) + ADP + L-glutamate + Gln-tRNA(Gln) + phosphate  (intracellular)
   Genes: TTX_RS00030 or gatE or gatD or MetaCyc_GJSY_5_MONOMER or MetaCyc_GJSY_1590_MONOMER
   KEGG R03905

8. L-Glutamine:tRNA(Gln) ligase (AMP-forming), EC 6.1.1.18
   H(+) + diphosphate(3-) + AMP + Gln-tRNA(Gln) <-> ATP + L-glutamine zwitterion + tRNA(Gln)  (intracellular)
   KEGG R03652

9. L-Glutamate:tRNA(Gln) ligase (AMP-forming), EC 6.1.1.24
   H(+) + ATP + tRNA(Gln) + L-glutamate <-> diphosphate(3-) + AMP + L-glutamyl-tRNA(Glu)  (intracellular)
   KEGG R03651

10. L-glutamate:tRNA(Glu) ligase (AMP-forming), EC 6.1.1.17, 6.1.1.24
   ATP + L-glutamate + tRNA(Glu) <-> diphosphate(3-) + AMP + L-glutamyl-tRNA(Glu)  (intracellular)
   Genes: MetaCyc_GJSY_168_MONOMER
   KEGG R05578

11. L-Histidine:tRNA(His) ligase (AMP-forming), EC 6.1.1.21
   H(+) + diphosphate(3-) + AMP + L-histidyl-tRNA(His) <-> L-histidine zwitterion + ATP + tRNA(His)  (intracellular)
   Genes: hisS or MetaCyc_GJSY_794_MONOMER
   KEGG R03655

12. L-Phenylalanine:tRNA(Ala) ligase (AMP-forming), EC 6.1.1.20
   H(+) + diphosphate(3-) + AMP + L-phenylalanyl-tRNA(Phe) <-> ATP + tRNA(Phe) + L-phenylalanine  (intracellular)
   Genes: pheS or pheT or MetaCyc_GJSY_461_MONOMER or MetaCyc_GJSY_1501_MONOMER
   KEGG R03660

13. L-Arginine:tRNA(Arg) ligase (AMP-forming), EC 6.1.1.19
   2 H(+) + diphosphate(3-) + AMP + Arg-tRNA(Arg) <-> ATP + L-argininium(1+) + tRNA(Arg)  (intracellular)
   Genes: TTX_RS09655 or MetaCyc_GJSY_1983_MONOMER
   KEGG R03646

14. glycine:tRNA(Gly) ligase (AMP-forming), EC 6.1.1.14
   H(+) + diphosphate(3-) + AMP + glycyl-tRNA(Gly) <-> glycine + ATP + tRNA(Gly)  (intracellular)
   Genes: glyS or MetaCyc_GJSY_1572_MONOMER
   KEGG R03654

15. L-Serine:tRNA(Ser) ligase (AMP-forming), EC 6.1.1.11
   H(+) + diphosphate(3-) + AMP + L-seryl-tRNA(Ser) <-> ATP + L-serine + tRNA(Ser)  (intracellular)
   Genes: serS or MetaCyc_GJSY_1617_MONOMER
   KEGG R03662

16. L-serine:tRNASec ligase (AMP-forming), EC 6.1.1.11
   H(+) + ATP + L-serine + tRNA(Sec) <-> diphosphate(3-) + AMP + L-seryl-tRNA(Sec)  (intracellular)
   Genes: serS or MetaCyc_GJSY_1617_MONOMER
   KEGG R08218

17. L-Methionine:tRNAMet ligase (AMP-forming), EC 6.1.1.10
   H(+) + diphosphate(3-) + AMP + Met-tRNA(Met) <-> ATP + L-methionine zwitterion + tRNA(Met)  (intracellular)
   Genes: metG or MetaCyc_GJSY_646_MONOMER or MetaCyc_GJSY_648_MONOMER
   KEGG R03659

18. L-Valine:tRNAVal ligase (AMP-forming), EC 6.1.1.9
   H(+) + diphosphate(3-) + AMP + L-valyl-tRNA(Val) <-> L-valine zwitterion + ATP + tRNA(Val)  (intracellular)
   Genes: TTX_RS04480 or MetaCyc_GJSY_919_MONOMER
   KEGG R03665

19. L-Alanine:tRNA(Ala) ligase (AMP-forming), EC 6.1.1.7
   H(+) + diphosphate(3-) + AMP + Ala-tRNA(Ala) <-> ATP + L-alanine zwitterion + tRNA(Ala)  (intracellular)
   Genes: alaS or MetaCyc_GJSY_510_MONOMER
   KEGG R03038

20. L-Lysine:tRNALys ligase (AMP-forming), EC 6.1.1.6
   H(+) + ATP + L-lysinium(1+) + MNXM95609 <-> diphosphate(3-) + AMP + L-lysyl-tRNA(Lys)  (intracellular)
   Genes: TTX_RS09950 or MetaCyc_GJSY_2041_MONOMER
   KEGG R03658

21. L-Leucine:tRNA(Leu) ligase (AMP-forming), EC 6.1.1.4
   H(+) + diphosphate(3-) + AMP + Leu-tRNA(Leu) <-> L-leucine zwitterion + ATP + tRNA(Leu)  (intracellular)
   Genes: leuS or MetaCyc_GJSY_1042_MONOMER
   KEGG R03657

22. L-Threonine:tRNA(Thr) ligase (AMP-forming), EC 6.1.1.3
   H(+) + diphosphate(3-) + AMP + L-threonyl-tRNA(Thr) <-> L-threonine zwitterion + ATP + tRNA(Thr)  (intracellular)
   Genes: TTX_RS07385 or MetaCyc_GJSY_1512_MONOMER
   KEGG R03663

23. L-Tryptophan -tRNA(Trp) ligase (AMP-forming), EC 6.1.1.2
   H(+) + diphosphate(3-) + AMP + L-tryptophyl-tRNA(Trp) <-> ATP + tRNA(Trp) + L-tryptophan zwitterion  (intracellular)
   Genes: TTX_RS01125 or MetaCyc_GJSY_226_MONOMER
   KEGG R03664

24. L-Tyrosine:tRNA(Tyr) ligase (AMP-forming), EC 6.1.1.1
   H(+) + diphosphate(3-) + AMP + L-tyrosyl-tRNA(Tyr) <-> ATP + L-tyrosine zwitterion + tRNA(Tyr)  (intracellular)
   Genes: TTX_RS07795 or TTX_RS08480 or MetaCyc_GJSY_1594_MONOMER or MetaCyc_GJSY_1736_MONOMER
   KEGG R02918

25. L-proline:tRNA(Pro) ligase (AMP-forming), EC 6.1.1.15
   H(+) + diphosphate(3-) + AMP + L-prolyl-tRNA(Pro) <-> L-proline + ATP + tRNA(Pro)  (intracellular)
   Genes: proS or MetaCyc_GJSY_168_MONOMER
   KEGG R03661

Genes: ileS, MetaCyc_GJSY_848_MONOMER, TTX_RS03085, asnS, MetaCyc_GJSY_629_MONOMER, MetaCyc_GJSY_983_MONOMER, hisS, MetaCyc_GJSY_794_MONOMER, pheS, pheT, MetaCyc_GJSY_461_MONOMER, MetaCyc_GJSY_1501_MONOMER, TTX_RS09655, MetaCyc_GJSY_1983_MONOMER, cysS, MetaCyc_GJSY_1872_MONOMER, glyS, MetaCyc_GJSY_1572_MONOMER, aspS, MetaCyc_GJSY_942_MONOMER, serS, MetaCyc_GJSY_1617_MONOMER, metG, MetaCyc_GJSY_646_MONOMER, MetaCyc_GJSY_648_MONOMER, TTX_RS04480, MetaCyc_GJSY_919_MONOMER, alaS, MetaCyc_GJSY_510_MONOMER, TTX_RS09950, MetaCyc_GJSY_2041_MONOMER, leuS, MetaCyc_GJSY_1042_MONOMER, TTX_RS07385, MetaCyc_GJSY_1512_MONOMER, TTX_RS01125, MetaCyc_GJSY_226_MONOMER, TTX_RS07795, TTX_RS08480, MetaCyc_GJSY_1594_MONOMER, MetaCyc_GJSY_1736_MONOMER, proS, MetaCyc_GJSY_168_MONOMER, TTX_RS00030, gatE, gatD, MetaCyc_GJSY_5_MONOMER, MetaCyc_GJSY_1590_MONOMER